Pseudomonas_aeruginosa_M1608_SEED_model (liaochen1988/Source_code_for_Pseudomonas_Metabolomics_Paper): Biotin metabolism
Organism: Pseudomonas aeruginosa
4 reactions and 3 genes.
The model file names no subsystems; reactions are grouped by the subsystem or pathway that their identifiers have in BiGG, VMH, KEGG or MetaCyc, so a group may be only a fragment of its pathway.

- Biotinyl-5-AMP + Apo-[carboxylase] <=> AMP + H+ + Holo-[carboxylase] in the cytosol_0. Biotinyl-5'-AMP:apo-[carboxylase] ligase (AMP-forming) (EC 6.3.4.10, 6.3.4.11, 6.3.4.15), encoded by fig|287.6622.peg.591.
- PPi + Biotinyl-5-AMP => ATP + BIOT in the cytosol_0. Biotin:CoA ligase (AMP-forming) (EC 6.2.1.11, 6.3.4.10, 6.3.4.11), encoded by fig|287.6622.peg.591.
- L-Alanine + H+ + Pimeloyl-CoA => CoA + CO2 + 8-Amino-7-oxononanoate in the cytosol_0. 6 Carboxyhexanoyl CoA L alanine C carboxyhexanoyltransferase decarboxylating (EC 2.3.1.47), encoded by fig|287.6622.peg.597.
- S-Adenosyl-L-methionine + 8-Amino-7-oxononanoate <=> 7-8-Diaminononanoate + S-Adenosyl-4-methylthio-2-oxobutanoate in the cytosol_0. S-Adenosyl-L-methionine:8-amino-7-oxononanoate aminotransferase (EC 2.6.1.62), encoded by fig|287.6622.peg.512.